One subsystem of ModelinRefCondition_met_L_c (bgoli/cbmpy-dev), a genome-scale metabolic model of an organism or community that the file does not name: 6 reactions.
The model file names no subsystems; reactions are grouped by the subsystem or pathway that their identifiers have in BiGG, VMH, KEGG or MetaCyc, so a group may be only a fragment of its pathway.

- L-Alanine ⇌ D-Alanine in the cytosol. alanine racemase (EC 5.1.1.1), no gene assigned.
- H+ + NADPH + 4-Phospho-L-aspartate → NADP+ + Phosphate + L-Aspartate 4-semialdehyde in the cytosol. aspartate-semialdehyde dehydrogenase, irreversible, no gene assigned.
- H2O + L-Asparagine → L-Aspartate + Ammonium in the cytosol. L-asparaginase (EC 3.5.1.1, 3.5.1.38, 3.5.5.4), no gene assigned.
- 2-Oxoglutarate + L-Aspartate ⇌ L-Glutamate + Oxaloacetate in the cytosol. aspartate transaminase (EC 2.6.1.1), no gene assigned.
- L-Aspartate + H2O + O2 → Ammonium + Oxaloacetate + Hydrogen peroxide in the cytosol. L-aspartate oxidase (EC 1.4.3.16, 1.4.3.2), no gene assigned.
- ATP + H2O + L-Glutamine + L-Aspartate → H+ + Diphosphate + L-Glutamate + AMP + L-Asparagine in the cytosol. asparagine synthase (glutamine-hydrolysing) (EC 6.3.5.4), no gene assigned.

Subsystem: Alanine and Aspartate Metabolism